inosine-5'-phosphate biosynthesis I in Enterobacter hormaechei
Subsystem of Enterobacter-Hormaechei (paromita98/RECONSTRUCTION-OF-GENOME-SCALE-METABOLIC-MODEL), a genome-scale metabolic model of Enterobacter hormaechei. It holds 9 reactions and 3 genes.

1. N6-(1,2-dicarboxyethyl)AMP AMP-lyase (fumarate-forming) (rxn00800_c0), EC 4.3.2.2
   Adenylosuccinate <-> AMP + Fumarate  (cytosol)
   Genes: NZ_CP035385_1_1800037_1798673
   KEGG R01083; MetaNetX MNXR95493

2. 1-(5'-Phosphoribosyl)-5-amino-4-(N-succinocarboxamide)-imidazole AMP-lyase (rxn03136_c0), EC 4.3.2.2
   SAICAR <-> H+ + Fumarate + AICAR  (cytosol)
   Genes: NZ_CP035385_1_1800037_1798673
   MetaNetX MNXR95494

3. 10-Formyltetrahydrofolate:5'-phosphoribosyl-5-amino-4-imidazolecarboxamide formyltransferase (rxn03137_c0), EC 2.1.2.3
   10-Formyltetrahydrofolate + AICAR <-> Tetrahydrofolate + FAICAR  (cytosol)
   Genes: NZ_CP035385_1_274530_272944
   KEGG R04560; MetaNetX MNXR95639

4. IMP 1,2-hydrolase (decyclizing) (rxn00832_c0), EC 3.5.4.10
   H2O + IMP <-> FAICAR  (cytosol)
   Genes: NZ_CP035385_1_274530_272944
   KEGG R01127; MetaNetX MNXR100783

5. 5-amino-1-(5-phospho-D-ribosyl)imidazole:carbon-dioxide ligase (ADP-forming) (rxn05114_c0), EC 6.3.4.18
   ATP + H2CO3 + AIR -> Phosphate + H+ + ADP + 5-phosphoribosyl-5-carboxyaminoimidazole  (cytosol)
   KEGG R07404; MetaNetX MNXR111053

6. 5-carboxyamino-1-(5-phospho-D-ribosyl)imidazole carboxymutase (rxn05115_c0), EC 5.4.99.18
   5-phosphoribosyl-5-carboxyaminoimidazole <-> 5'-Phosphoribosyl-4-carboxy-5-aminoimidazole  (cytosol)
   KEGG R07405; MetaNetX MNXR95645

7. 1-(5-Phosphoribosyl)-5-amino-4-carboxyimidazole:L-aspartate ligase (ADP-forming) (rxn03147_c0), EC 6.3.2.6
   ATP + L-Aspartate + 5'-Phosphoribosyl-4-carboxy-5-aminoimidazole -> Phosphate + H+ + ADP + SAICAR  (cytosol)
   Genes: NZ_CP035385_1_3406647_3405940
   MetaNetX MNXR103158

8. NCAIR synthetase and NCAIR mutase (rxn05229_c0), EC 6.3.4.18
   ATP + H2CO3 + AIR -> Phosphate + H+ + ADP + 5'-Phosphoribosyl-4-carboxy-5-aminoimidazole  (cytosol)

9. phosphoribosylaminoimidazole carboxylase (ATP-dependent) (rxn10053_c0), EC 6.3.4.18
   H2O + CO2 + ATP + AIR -> Phosphate + 2 H+ + ADP + 5'-Phosphoribosyl-4-carboxy-5-aminoimidazole  (cytosol)